Valine, leucine and isoleucine degradation in Carnobacterium maltaromaticum LMA28
Subsystem of Path2Models BMID000000142391, a genome-scale metabolic model of Carnobacterium maltaromaticum LMA28. It holds 13 reactions and 10 genes.
The model assigns no subsystems; reactions are grouped by the KEGG pathway of their KEGG reaction, so a group may be only a fragment of its pathway. Arrows are two-way because the pipeline did not curate directions.

1. acetyl-CoA:acetoacetyl-CoA C-acetyltransferase (thioester-hydrolysing, carboxymethyl-forming) (MNXR2982_i), EC 2.3.3.10, 4.1.3.5
   H(+) + CoA + (3S)-3-hydroxy-3-methylglutaryl-CoA(5-) ⇌ acetoacetyl-CoA(4-) + H2O + acetyl-CoA(4-)  (intracellular)
   Genes: BN424_3377

2. Acetyl-CoA:acetyl-CoA C-acetyltransferase (MNXR341_i), EC 2.3.1.16, 2.3.1.9
   CoA + acetoacetyl-CoA(4-) ⇌ 2 acetyl-CoA(4-)  (intracellular)
   Genes: BN424_3376

3. L-Isoleucine:oxygen oxidoreductase (deaminating) (MNXR5949_i), EC 1.4.3.2
   H2O + L-isoleucine zwitterion + dioxygen ⇌ NH4(+) + hydrogen peroxide + (S)-3-methyl-2-oxovalerate  (intracellular)
   Genes: BN424_3642

4. L-Isoleucine:2-oxoglutarate aminotransferase (MNXR31743_i), EC 2.6.1.42, 2.6.1.67
   2-oxoglutarate + L-isoleucine zwitterion ⇌ (S)-3-methyl-2-oxovalerate + L-glutamate  (intracellular)
   Genes: BN424_3642

5. R07603 (MNXR60447_i), EC 1.2.4.4
   2 H(+) + (S)-3-methyl-2-oxovalerate + Thiamine diphosphate ⇌ CO(2) + 2-Methyl-1-hydroxybutyl-TPP  (intracellular)
   Genes: BN424_1438

6. R07604 (MNXR60448_i), EC 1.2.4.4
   H(+) + [Dihydrolipoyllysine-residue (2-methylpropanoyl)transferase] S-(2-methylbutanoyl)dihydrolipoyllysine + Thiamine diphosphate ⇌ 2-Methyl-1-hydroxybutyl-TPP + Enzyme N6-(lipoyl)lysine  (intracellular)
   Genes: BN424_1438

7. enzyme N6-(dihydrolipoyl)lysine:NAD+ oxidoreductase (MNXR60456_i), EC 1.8.1.4
   H(+) + NADH(2-) + Enzyme N6-(lipoyl)lysine ⇌ dihydrolipoylprotein + NAD(+)  (intracellular)
   Genes: BN424_1438 or BN424_1435 or BN424_1436 or BN424_1437 or BN424_3022 or BN424_3023

8. (S)-2-methylbutanoyl-CoA:enzyme N6-(dihydrolipoyl)lysine S-(2-methylbutanoyl)transferase (MNXR59455_i), EC 2.3.1.168
   dihydrolipoylprotein + 2-methylbutanoyl-CoA ⇌ CoA + [Dihydrolipoyllysine-residue (2-methylpropanoyl)transferase] S-(2-methylbutanoyl)dihydrolipoyllysine  (intracellular)
   Genes: BN424_1438

9. (S)-Methylmalonate semialdehyde:NAD+ oxidoreductase (CoA-propanoylating) (MNXR3609_i), EC 1.2.1.27
   CoA + NAD(+) + (S)-methylmalonate semialdehyde ⇌ NADH(2-) + CO(2) + propionyl-CoA(4-)  (intracellular)
   Genes: BN424_2505

10. L-leucine:NAD+ oxidoreductase (deaminating) (MNXR5732_i), EC 1.4.1.9
   H(+) + NADH(2-) + NH4(+) + 4-methyl-2-oxopentanoate ⇌ L-leucine zwitterion + H2O + NAD(+)  (intracellular)
   Genes: BN424_3642

11. L-Leucine:2-oxoglutarate aminotransferase (MNXR31792_i), EC 2.6.1.42, 2.6.1.6, 2.6.1.67
   4-methyl-2-oxopentanoate + L-glutamate ⇌ L-leucine zwitterion + 2-oxoglutarate  (intracellular)
   Genes: BN424_3642

12. L-Valine:2-oxoglutarate aminotransferase (MNXR32586_i), EC 2.6.1.42, 2.6.1.6
   3-methyl-2-oxobutanoate + L-glutamate ⇌ L-valine zwitterion + 2-oxoglutarate  (intracellular)
   Genes: BN424_3642

13. L-Valine:NAD+ oxidoreductase(deaminating) (MNXR14818_i), EC 1.4.1.23, 1.4.1.9
   H(+) + NADH(2-) + NH4(+) + 3-methyl-2-oxobutanoate ⇌ L-valine zwitterion + H2O + NAD(+)  (intracellular)
   Genes: BN424_3642

Genes: BN424_1438, BN424_1435, BN424_1436, BN424_1437, BN424_3022, BN424_3023, BN424_3376, BN424_3377, BN424_3642, BN424_2505